Lysine biosynthesis in Firmicutes bacterium CAG:65_45_313
Subsystem of 1897036.0 (lanl/friendlyNets), a genome-scale metabolic model of Firmicutes bacterium CAG:65_45_313. It holds 14 reactions and 9 genes.
The model file names no subsystems; reactions are grouped by the subsystem or pathway that their identifiers have in BiGG, VMH, KEGG or MetaCyc, so a group may be only a fragment of its pathway.

1. L-aspartate-4-semialdehyde hydro-lyase [adding pyruvate and cyclizing; (2S,4S)-4-hydroxy-2,3,4,5-tetrahydrodipicolinate-forming], EC 4.3.3.7
   Pyruvate + L-Aspartate4-semialdehyde <-> (2S,4S)-4-Hydroxy-2,3,4,5-tetrahydrodipicolinate + H2O + H+  (cytosol)
   Genes: OLA54766.1

2. 2,3,4,5-tetrahydrodipicolinate:NADP+ 4-oxidoreductase
   H2O + NADP + tetrahydrodipicolinate <-> NADPH + H+ + (2S,4S)-4-Hydroxy-2,3,4,5-tetrahydrodipicolinate  (cytosol)
   Genes: OLA54765.1

3. 2,3,4,5-tetrahydrodipicolinate:NAD+ 4-oxidoreductase, EC 1.17.1.8
   H2O + NAD + tetrahydrodipicolinate <-> NADH + H+ + (2S,4S)-4-Hydroxy-2,3,4,5-tetrahydrodipicolinate  (cytosol)
   Genes: OLA54765.1

4. Acetyl-CoA:L-2,3,4,5-tetrahydrodipicolinate N2-acetyltransferase, EC 2.3.1.89
   tetrahydrodipicolinate + H2O + Acetyl-CoA -> L-2-Acetamido-6-oxopimelate + CoA  (cytosol)
   Genes: OLA52192.1

5. Acetyl-L,L-diaminopimelate aminotransferase, EC 2.6.1.-
   L-Glutamate + L-2-Acetamido-6-oxopimelate -> N-acetyl-LL-2,6-diaminopimelate + 2-Oxoglutarate  (cytosol)

6. LL-2,6-diaminoheptanedioate:2-oxoglutarate aminotransferase, EC 2.6.1.83
   2-Oxoglutarate + LL-2,6-Diaminopimelate -> H2O + L-Glutamate + H+ + tetrahydrodipicolinate  (cytosol)
   Genes: OLA52620.1

7. 2,3,4,5-Tetrahydrodipicolinate:NADP+ oxidoreductase, EC 1.3.1.26
   NADP + tetrahydrodipicolinate <-> NADPH + H+ + Dihydrodipicolinate  (cytosol)
   Genes: OLA54765.1

8. N6-Acetyl-LL-2,6-diaminoheptanedioate amidohydrolase, EC 3.5.1.47
   H2O + N-acetyl-LL-2,6-diaminopimelate -> Acetate + LL-2,6-Diaminopimelate  (cytosol)

9. LL-2,6-Diaminoheptanedioate 2-epimerase, EC 5.1.1.7
   LL-2,6-Diaminopimelate <-> meso-2,6-Diaminopimelate  (cytosol)
   Genes: OLA52619.1

10. UDP-N-acetylmuramoyl-L-alanyl-D-glutamate:(L)-meso-2,6-diaminoheptanedioate gamma-ligase (ADP-forming), EC 6.3.2.13
   UDP-N-acetylmuramoyl-L-alanyl-D-glutamate + ATP + meso-2,6-Diaminopimelate -> UDP-N-acetylmuramoyl-L-alanyl-D-gamma-glutamyl-meso-2-6-diaminopimelate + ADP + Phosphate + H+  (cytosol)
   Genes: OLA52774.1

11. UDP-N-acetylmuramoyl-L-alanyl-D-glutamyl-meso-2,6-diaminoheptanedioate:D-alanyl-D-alanine ligase(ADP-forming), EC 6.3.2.10, 6.3.2.15
   ATP + Ala-Ala + UDP-N-acetylmuramoyl-L-alanyl-D-gamma-glutamyl-meso-2-6-diaminopimelate -> ADP + Phosphate + H+ + UDP-N-acetylmuramoyl-L-alanyl-D-glutamyl-6-carboxy-L-lysyl-D-alanyl- D-alanine  (cytosol)
   Genes: OLA52575.1

12. meso-2,6-diaminoheptanedioate:NADP+ oxidoreductase (deaminating), EC 1.4.1.16
   H2O + NADP + meso-2,6-Diaminopimelate <-> L-2-Amino-6-oxopimelate + NADPH + NH3 + H+  (cytosol)
   Genes: OLA49134.1

13. rxn03012, EC 3.5.99.-
   L-2-Amino-6-oxopimelate -> H2O + H+ + tetrahydrodipicolinate  (cytosol)

14. meso-2,6-diaminoheptanedioate carboxy-lyase (L-lysine-forming), EC 4.1.1.20
   H+ + meso-2,6-Diaminopimelate -> L-Lysine + CO2  (cytosol)
   Genes: OLA49133.1